EMBL GEMs Prevotella buccae ATCC 33574: Arginine and proline metabolism
Organism: Prevotella buccae ATCC 33574
20 reactions and 15 genes.
The model file names no subsystems; reactions are grouped by the subsystem or pathway that their identifiers have in BiGG, VMH, KEGG or MetaCyc, so a group may be only a fragment of its pathway.

1. Acetylornithine deacetylase, EC 3.5.1.16
   N2-Acetyl-L-ornithine + H2O => Acetate + Ornithine  (cytosol)
   Genes: WP_044126258.1

2. Ornithine carbamoyltransferase, EC 2.1.3.3
   Carbamoyl phosphate + Ornithine <=> L-Citrulline + H+ + Phosphate  (cytosol)
   Genes: HMPREF6485_RS05110

3. Argininosuccinate synthase, EC 6.3.4.5
   L-Aspartate + ATP + L-Citrulline => AMP + N(omega)-(L-Arginino)succinate + H+ + Diphosphate  (cytosol)
   Genes: HMPREF6485_RS05155

4. Argininosuccinate lyase, EC 4.3.2.1
   N(omega)-(L-Arginino)succinate <=> L-Arginine + Fumarate  (cytosol)
   Genes: argH

5. Arginine decarboxylase, EC 4.1.1.19
   L-Arginine + H+ => Agmatine + CO2  (cytosol)
   Genes: speA

6. Ornithine transaminase, EC 2.6.1.13
   2-Oxoglutarate + Ornithine => L-Glutamate + L-Glutamate 5-semialdehyde  (cytosol)
   Genes: HMPREF6485_RS05140

7. L-glutamate 5-semialdehyde dehydratase (spontaneous)
   L-Glutamate 5-semialdehyde => 1-Pyrroline-5-carboxylate + H+ + H2O  (cytosol)
   Genes: none (spontaneous)

8. Pyrroline-5-carboxylate reductase, EC 1.5.1.2
   1-Pyrroline-5-carboxylate + 2 H+ + NADPH => NADP+ + L-Proline  (cytosol)
   Genes: HMPREF6485_RS05135

9. Pyrroline-5-carboxylate reductase(nadh), EC 1.5.99.8
   1-Pyrroline-5-carboxylate + 2 H+ + NADH => NAD+ + L-Proline  (cytosol)
   Genes: HMPREF6485_RS05135

10. N-acetylglutamate synthase, EC 2.3.1.1
   Acetyl-CoA + L-Glutamate => N-Acetyl-L-glutamate + CoA + H+  (cytosol)

11. Acetylglutamate kinase, EC 2.7.2.8
   N-Acetyl-L-glutamate + ATP => N-Acetyl-L-glutamyl 5-phosphate + ADP  (cytosol)
   Genes: argB

12. N-acetyl-g-glutamyl-phosphate reductase, EC 1.2.1.38
   N-Acetyl-L-glutamate 5-semialdehyde + NADP+ + Phosphate <=> N-Acetyl-L-glutamyl 5-phosphate + H+ + NADPH  (cytosol)
   Genes: argC

13. Acetylornithine transaminase, EC 2.6.1.11
   N2-Acetyl-L-ornithine + 2-Oxoglutarate <=> N-Acetyl-L-glutamate 5-semialdehyde + L-Glutamate  (cytosol)
   Genes: HMPREF6485_RS05140

14. N-acetylornithine deacetylase
   N-Acetyl-L-glutamate 5-semialdehyde + H2O => Acetate + L-Glutamate 5-semialdehyde  (cytosol)
   Genes: WP_044126258.1

15. Glutamate 5-kinase, EC 2.7.2.11
   ATP + L-Glutamate => ADP + L-Glutamate 5-phosphate  (cytosol)
   Genes: proB

16. Glutamate-5-semialdehyde dehydrogenase, EC 1.2.1.41
   L-Glutamate 5-phosphate + H+ + NADPH => L-Glutamate 5-semialdehyde + NADP+ + Phosphate  (cytosol)
   Genes: HMPREF6485_RS05115

17. Glutamate 5 semialdehyde dehydrogenase, EC 1.2.1.41
   L-Glutamate 5-phosphate + H+ + NADH => L-Glutamate 5-semialdehyde + NAD+ + Phosphate  (cytosol)
   Genes: HMPREF6485_RS05115

18. Aminopeptidase (pro-gly)
   H2O + L-Prolinylglycine => Glycine + L-Proline  (cytosol)
   Genes: HMPREF6485_RS06700 or HMPREF6485_RS08110

19. Arginine decarboxylase, EC 4.1.1.19
   L-Arginine + H+ => Agmatine + CO2  (periplasm)
   Genes: speA

20. Carbamoyl-phosphate synthase (glutamine-hydrolysing), EC 6.3.5.5
   2 ATP + L-Glutamine + H2O + Bicarbonate => 2 ADP + Carbamoyl phosphate + L-Glutamate + 2 H+ + Phosphate  (cytosol)
   Genes: carB or (carB and carA)